One subsystem of blankName (saracardoso/Metabolic_Models), a genome-scale metabolic model of Homo sapiens: 30 reactions and 32 genes.

reaction | equation | compartment | EC | gene rule | PMID
MAR08545 | arachidonate + O2 -> 12(R)-HPETE | cytosol | 1.13.11.- | ALOX12B | -
MAR08546 | (13E)-11alpha-hydroxy-9,15-dioxoprost-13-enoate + H+ + NADPH <-> NADP+ + prostaglandin E1 | cytosol | - | DHRS4 or CBR1 or CBR3 | -
MAR08547 | H2O + leukotriene C4 -> glycine + leukotriene F4 | cytosol | - | - | - Closed in the default model.
MAR08552 | H2O + LTD4 <-> glycine + leukotriene E4 | cytosol | - | - | -
MAR08549 | H2O + leukotriene F4 <-> glutamate + leukotriene E4 | cytosol | - | - | -
MAR08550 | GSH + leukotriene A4 -> leukotriene C4 | endoplasmic reticulum | 4.4.1.20 | LTC4S | - Closed in the default model.
MAR08548 | H2O + leukotriene C4 -> glutamate + LTD4 | endoplasmic reticulum | 2.3.2.2 | GGT5 or GGT1 or GGTLC2 or GGT7 or GGT2P or GGTLC1 or GGT6 | - Closed in the default model.
MAR08554 | arachidonate + H+ + NADPH + O2 -> 12-hydroxy-arachidonate + H2O + NADP+ | endoplasmic reticulum | 1.14.14.1 | CYP2F1 | -
MAR08555 | arachidonate + H+ + NADPH + O2 -> 18-hydroxy-arachidonate + H2O + NADP+ | endoplasmic reticulum | 1.14.14.1 | CYP4F8 | -
MAR08556 | arachidonate + H+ + NADPH + O2 -> 10-HETE + H2O + NADP+ | endoplasmic reticulum | 1.14.14.1 | CYP4F12 | -
MAR08557 | arachidonate + H+ + NADPH + 2 O2 -> H2O + NADP+ + prostaglandin H2 | cytosol | 1.14.99.1 | PTGS2 or PTGS1 | - Closed in the default model.
MAR08558 | arachidonate + H+ + NADPH + 2 O2 -> H2O + NADP+ + prostaglandin H2 | endoplasmic reticulum | 1.14.99.1 | PTGS2 or PTGS1 | - Closed in the default model.
MAR08559 | prostaglandin D2 -> prostaglandin H2 | endoplasmic reticulum | 5.3.99.2 | PTGDS or HPGDS | - Closed in the default model.
MAR08560 | prostaglandin E2 -> prostaglandin H2 | endoplasmic reticulum | 5.3.99.3 | PTGES3 or PTGES2 or PTGES | - Closed in the default model.
MAR08561 | 20-OH-LTB4 + O2 -> 20-COOH-LTB4 + H+ + H2O | endoplasmic reticulum | - | - | - Closed in the default model.
Cytochrome P450 Leukotriene B4 | 20-OH-LTB4 + NADPH + 1.5 O2 -> 20-COOH-LTB4 + 2 H2O + NADP+ | endoplasmic reticulum | - | - | 11160764, 2172735, 3001504 Closed in the default model.
RE2078M | prostaglandin E2 -> H2O + prostaglandin A2 | mitochondria | - | - | 10200320, 234423 Closed in the default model.
Long-Chain-Fatty-Acid- Coenzyme A Ligase | 6,7-dihydro-5-oxo-12-epi-LTB4 + ATP + CoA <-> 5-oxo-12(R)-hydroxy-eicosa-(8E,10E,14Z)-trienoyl-CoA + AMP + PPi | mitochondria | 6.2.1.3 | ACSL4 or ACSL3 or ACSL1 or ACSL6 or ACSL5 | 9784915
Long-Chain-Fatty-Acid- Coenzyme A Ligase | 6,7-dihydro-5-oxo-12-epi-LTB4 + ATP + CoA -> 5-oxo-12(R)-hydroxy-eicosa-(8E,10E,14Z)-trienoyl-CoA + AMP + PPi | endoplasmic reticulum | 6.2.1.3 | ACSL4 or ACSL3 or SLC27A2 or ACSL1 or ACSL6 or ACSL5 | 9784915 Closed in the default model.
Long-Chain-Fatty-Acid- Coenzyme A Ligase | 6,7-dihydro-5-oxo-12-epi-LTB4 + ATP + CoA <-> 5-oxo-12(R)-hydroxy-eicosa-(8E,10E,14Z)-trienoyl-CoA + AMP + PPi | peroxisome | 6.2.1.3 | ACSL4 or ACSL3 or SLC27A2 or ACSL1 or ACSL6 or ACSL5 | 9784915
RE3421R | prostaglandin J2 -> delta-12-prostaglandin J2 | endoplasmic reticulum | - | - | 11786541, 8521498 Closed in the default model.
Leukotriene-B4 20-Monooxygenase | 10,11-dihydro-12-epi-LTB4 + H+ + NADPH + O2 -> 20-OH-10,11-dihydro-LTB4 + H2O + NADP+ | cytosol | 1.14.13.30 | - | 8244977, 9862787
Leukotriene-B4 20-Monooxygenase | H+ + NADPH + O2 + 10,11-dihydro-12-epi-LTB4 -> 20-OH-10,11-dihydro-LTB4 + H2O + NADP+ | endoplasmic reticulum | 1.14.13.30 | CYP4F22 or CYP4F2 or CYP4F3 | 8244977, 9862787 Closed in the default model.
Long-Chain-Fatty-Acid- Coenzyme A Ligase | 10,11-dihydro-12-epi-LTB4 + ATP + CoA -> 10,11-dihydro-LTB4-CoA + AMP + PPi | mitochondria | 6.2.1.3 | ACSL4 or ACSL3 or ACSL1 or ACSL6 or ACSL5 | 9784915 Closed in the default model.
Long-Chain-Fatty-Acid- Coenzyme A Ligase | ATP + CoA + 10,11-dihydro-12-epi-LTB4 -> 10,11-dihydro-LTB4-CoA + AMP + PPi | endoplasmic reticulum | 6.2.1.3 | ACSL4 or ACSL3 or SLC27A2 or ACSL1 or ACSL6 or ACSL5 | 9784915 Closed in the default model.
Long-Chain-Fatty-Acid- Coenzyme A Ligase | 10,11-dihydro-12-epi-LTB4 + ATP + CoA <-> 10,11-dihydro-LTB4-CoA + AMP + PPi | peroxisome | 6.2.1.3 | ACSL4 or ACSL3 or SLC27A2 or ACSL1 or ACSL6 or ACSL5 | 9784915
RE3452C | 3 arachidonate + 5 H+ + 5 O2- -> 3 12-peroxy-(5Z,8Z,10E,14Z)-eicosatetraenoate + 4 H2O | cytosol | - | - | 2123555
RE3490C | 15(S)-HPETE <-> 15(S)-HEPE + H2O | cytosol | 3.1.2.2 | - | 11034610
Formation of 15-Keto-Prostaglandin F2A | NAD+ + prostaglandin F2alpha <-> H+ + NADH + 15-Keto-Prostaglandin F2A | cytosol | 1.1.1.141, 1.1.1.196 | HPGD | 21962087
Formation of Thromboxane B2 | H2O + thromboxane A2 <-> thromboxane B2 | cytosol | - | - | 21962087

Genes: ALOX12B, DHRS4, CBR1, CBR3, GGT5, GGT1, GGTLC2, GGT7, GGT2P, GGTLC1, GGT6, LTC4S, CYP2F1, CYP4F8, CYP4F12, PTGS2, PTGS1, PTGDS, HPGDS, PTGES3, PTGES2, PTGES, ACSL4, ACSL3, ACSL1, ACSL6, ACSL5, SLC27A2, CYP4F22, CYP4F2, CYP4F3, HPGD

Subsystem: Eicosanoid metabolism